# Butanoate metabolism - Limosilactobacillus reuteri I5007
KEGG pathway lrt00650
Organism: Limosilactobacillus reuteri I5007 (Prokaryotes > Bacteria > Bacilli > Limosilactobacillus)
Projected from a reference pathway through KEGG orthologs, so not all of it need apply to this organism.
Class: Metabolism > Carbohydrate metabolism

[Reactions]
  Acetyl-CoA <=> Acetoacetyl-CoA. 2 Acetyl-CoA <=> CoA + Acetoacetyl-CoA (R00238, EC 2.3.1.9). Catalysed by acetyl-CoA C-acetyltransferase: LRI_0061.
  Acetoacetyl-CoA + Acetyl-CoA => (S)-3-Hydroxy-3-methylglutaryl-CoA. (S)-3-Hydroxy-3-methylglutaryl-CoA + CoA <=> Acetyl-CoA + H2O + Acetoacetyl-CoA (R01978, EC 2.3.3.10). Catalysed by hydroxymethylglutaryl-CoA synthase: LRI_1231.
  Pyruvate => (S)-2-Acetolactate. (S)-2-Acetolactate + CO2 <=> 2 Pyruvate (R00226, EC 2.2.1.6). Catalysed by acetolactate synthase I/II/III large subunit: LRI_1825.
  (S)-2-Acetolactate => (R)-Acetoin. (S)-2-Acetolactate <=> (R)-Acetoin + CO2 (R02948, EC 4.1.1.5). Catalysed by acetolactate decarboxylase: LRI_1824.
  (R)-Acetoin <=> (R,R)-Butane-2,3-diol. (R,R)-Butane-2,3-diol + NAD+ <=> (R)-Acetoin + NADH + H+ (R02946, EC 1.1.1.4). Catalysed by meso-butanediol dehydrogenase / (S,S)-butanediol dehydrogenase / diacetyl reductase: LRI_0525.
  Diacetyl => (R)-Acetoin. (R)-Acetoin + NAD+ <=> Diacetyl + NADH + H+ (R02855, EC 1.1.1.303). Catalysed by meso-butanediol dehydrogenase / (S,S)-butanediol dehydrogenase / diacetyl reductase: LRI_0525.
  Diacetyl => (S)-Acetoin. Diacetyl + NADH + H+ <=> (S)-Acetoin + NAD+ (R09078, EC 1.1.1.304). Catalysed by meso-butanediol dehydrogenase / (S,S)-butanediol dehydrogenase / diacetyl reductase: LRI_0525; meso-butanediol dehydrogenase / (S,S)-butanediol dehydrogenase / diacetyl reductase: LRI_1800.
  (S)-Acetoin <=> (S,S)-Butane-2,3-diol. (S,S)-Butane-2,3-diol + NAD+ <=> (S)-Acetoin + NADH + H+ (R03707, EC 1.1.1.76). Catalysed by meso-butanediol dehydrogenase / (S,S)-butanediol dehydrogenase / diacetyl reductase: LRI_0525; meso-butanediol dehydrogenase / (S,S)-butanediol dehydrogenase / diacetyl reductase: LRI_1800.
  Butanal => Butanoyl-CoA. Butanal + CoA + NAD+ <=> Butanoyl-CoA + NADH + H+ (R01172, EC 1.2.1.10). Catalysed by acetaldehyde dehydrogenase / alcohol dehydrogenase: LRI_1617.
  (S)-3-Hydroxybutanoyl-CoA <=> Acetoacetyl-CoA. (S)-3-Hydroxybutanoyl-CoA + NADP+ <=> Acetoacetyl-CoA + NADPH + H+ (R01976, EC 1.1.1.157). Catalysed by 3-hydroxybutyryl-CoA dehydrogenase: LRI_1856.
  meso-2,3-Butanediol <=> (R)-Acetoin. meso-2,3-Butanediol + NAD+ <=> (R)-Acetoin + NADH + H+ (R10505, EC 1.1.1.-). Catalysed by meso-butanediol dehydrogenase / (S,S)-butanediol dehydrogenase / diacetyl reductase: LRI_0525; meso-butanediol dehydrogenase / (S,S)-butanediol dehydrogenase / diacetyl reductase: LRI_1800.
